Reactions with no subsystem in an organism or community that the file does not name (part 2 of 2)
Subsystem of CC (cumbof/muODE), a genome-scale metabolic model of an organism or community that the file does not name. It holds 349 reactions and 101 genes.

159. L-alanine transport via ABC system (periplasm), EC 3.6.3.22
   H2O [cytosol] + ATP [cytosol] + L-Alanine [extracellular space] -> Phosphate [cytosol] + H+ [cytosol] + ADP [cytosol] + L-Alanine [cytosol]
   Genes: CP102277_1_2311 or CP102277_1_318 or CP102277_1_547 or CP102277_1_905

160. Chloride/proton antiport
   H+ [cytosol] + 2 Cl- [extracellular space] <-> 2 Cl- [cytosol] + H+ [extracellular space]
   MetaNetX MNXR96796

161. Fructose transport via PEP:Pyr PTS (f6p generating) (periplasm)
   Phosphoenolpyruvate [cytosol] + D-Fructose [extracellular space] -> Pyruvate [cytosol] + D-fructose-6-phosphate [cytosol]
   Genes: CP102277_1_1094 or CP102277_1_1096 or CP102277_1_2307 or CP102277_1_3107

162. D-fructose-6-phosphate D-erythrose-4-phosphate-lyase (adding phosphate; acetyl-phosphate-forming), EC 4.1.2.22
   Phosphate + D-fructose-6-phosphate -> H2O + Acetylphosphate + D-Erythrose4-phosphate  (cytosol)
   KEGG R00761; MetaNetX MNXR106669

163. D-galactonate transport via proton symport (periplasm)
   H+ [extracellular space] + D-Galactonate [extracellular space] <-> H+ [cytosol] + D-Galactonate [cytosol]
   Genes: CP102277_1_1903
   MetaNetX MNXR99960

164. Mercury (Hg+2) ABC transporter (periplasm)
   H2O [cytosol] + ATP [cytosol] + Hg2+ [cytosol] -> Phosphate [cytosol] + H+ [cytosol] + ADP [cytosol] + Hg2+ [extracellular space]
   Genes: CP102277_1_1682 or CP102277_1_2006 or CP102277_1_2355

165. K(+)-importing ATPase, EC 3.6.3.10, 3.6.3.12, 7.2.2.d
   H2O [cytosol] + ATP [cytosol] + K+ [extracellular space] -> Phosphate [cytosol] + H+ [cytosol] + ADP [cytosol] + K+ [cytosol]
   Genes: CP102277_1_2469 or CP102277_1_90
   MetaNetX MNXR100657

166. maltotetraose transport via ABC system (periplasm), EC 3.6.3.18, 7.5.2.1
   H2O [cytosol] + ATP [cytosol] + Maltotetraose [extracellular space] -> Phosphate [cytosol] + H+ [cytosol] + ADP [cytosol] + Maltotetraose [cytosol]
   Genes: CP102277_1_1980 or CP102277_1_89
   MetaNetX MNXR101360

167. magnesium (Mg+2) transport in/out via proton antiport (periplasm)
   2 H+ [cytosol] + Mg [extracellular space] <-> 2 H+ [extracellular space] + Mg [cytosol]
   Genes: CP102277_1_841

168. Mg2+-importing ATPase, EC 3.6.3.2, 7.2.2.m
   H2O [cytosol] + ATP [cytosol] + Mg [extracellular space] -> Phosphate [cytosol] + H+ [cytosol] + ADP [cytosol] + Mg [cytosol]
   Genes: CP102277_1_2469 or CP102277_1_90
   MetaNetX MNXR101505

169. maltose transport in via proton symport
   Maltose [extracellular space] + H+ [extracellular space] <-> H+ [cytosol] + Maltose [cytosol]
   Genes: CP102277_1_1980 or CP102277_1_2396 or CP102277_1_2808 or CP102277_1_89
   MetaNetX MNXR101365

170. Lead (Pb+2) ABC transporter
   H2O [cytosol] + ATP [cytosol] + Pb [cytosol] -> Phosphate [cytosol] + H+ [cytosol] + ADP [cytosol] + Pb [extracellular space]
   Genes: CP102277_1_1682 or CP102277_1_1992 or CP102277_1_2006 or CP102277_1_2355

171. H+/K+ gastric/non-gastric P-ATPase and ABC ATPase
   H2O [cytosol] + ATP [cytosol] + K+ [extracellular space] -> Phosphate [cytosol] + ADP [cytosol] + H+ [extracellular space] + K+ [cytosol]
   Genes: CP102277_1_2469 or CP102277_1_90
   MetaNetX MNXR100657

172. Na+/K+-exchanging ATPase
   H2O [cytosol] + ATP [cytosol] + Na+ [cytosol] + K+ [extracellular space] -> Phosphate [cytosol] + H+ [cytosol] + ADP [cytosol] + Na+ [extracellular space] + K+ [cytosol]
   Genes: CP102277_1_2469 or CP102277_1_90

173. potassium sodium antiporter
   Na+ [extracellular space] + K+ [cytosol] <-> Na+ [cytosol] + K+ [extracellular space]
   Genes: CP102277_1_2259 or CP102277_1_2273 or CP102277_1_957
   MetaNetX MNXR101907

174. L-arabinose transport via ABC system
   H2O [cytosol] + ATP [cytosol] + D-Arabinose [extracellular space] -> Phosphate [cytosol] + H+ [cytosol] + ADP [cytosol] + D-Arabinose [cytosol]
   Genes: CP102277_1_2743 or CP102277_1_2761 or CP102277_1_2818 or CP102277_1_3022 or CP102277_1_523 or CP102277_1_524 or CP102277_1_525 or CP102277_1_526

175. ATP phosphohydrolase (polar-amino-acid-importing), EC 3.6.3.21
   H2O [cytosol] + ATP [cytosol] + L-Serine [extracellular space] -> Phosphate [cytosol] + H+ [cytosol] + ADP [cytosol] + L-Serine [cytosol]
   Genes: CP102277_1_2311 or CP102277_1_318 or CP102277_1_547

176. SERt2, EC 2.A.42.-.-
   H+ [extracellular space] + L-Serine [extracellular space] <-> H+ [cytosol] + L-Serine [cytosol]
   MetaNetX MNXR104352

177. rxn11140
   H2O [cytosol] + ATP [cytosol] + Maltodextrin [extracellular space] -> Phosphate [cytosol] + H+ [cytosol] + ADP [cytosol] + Maltodextrin [cytosol]
   Genes: CP102277_1_1980 or CP102277_1_89

178. phosphate ABC transporter permease protein
   PPi [cytosol] + 3 H+ [cytosol] -> 3 H+ [extracellular space] + PPi [extracellular space]
   Genes: CP102277_1_984

179. transport of fumarate [extraorganism-cytosol](secondary symport)
   H+ [extracellular space] + Fumarate [periplasm] <-> H+ [cytosol] + Fumarate [cytosol]
   Genes: CP102277_1_853

180. Transport of dicarboxylates, extracellular, EC 2.A.56.-.-
   2 H+ [extracellular space] + Fumarate [extracellular space] <-> 2 H+ [cytosol] + Fumarate [cytosol]
   Genes: CP102277_1_853

181. FUMt3
   Fumarate [cytosol] + H+ [extracellular space] -> H+ [cytosol] + Fumarate [extracellular space]
   Genes: CP102277_1_853

182. transport of l-tyrosine [extraorganism-cytosol](secondary symport)
   H+ [extracellular space] + L-Tyrosine [periplasm] <-> H+ [cytosol] + L-Tyrosine [cytosol]
   Genes: CP102277_1_1617

183. TYRt6, EC 2.A.3.1.-
   H+ [extracellular space] + L-Tyrosine [extracellular space] <-> H+ [cytosol] + L-Tyrosine [cytosol]
   Genes: CP102277_1_1617
   MetaNetX MNXR105003

184. L-tyrosine transport in via proton antiport (vacuolar)
   L-Tyrosine [cytosol] + H+ [extracellular space] -> H+ [cytosol] + L-Tyrosine [extracellular space]
   Genes: CP102277_1_1617

185. transport of fe+2 [extraorganism-cytosol](secondary symport)
   H+ [extracellular space] + Fe2+ [periplasm] -> H+ [cytosol] + Fe2+ [cytosol]

186. Transport of Fe2+
   H+ [extracellular space] + Fe2+ [extracellular space] <-> H+ [cytosol] + Fe2+ [cytosol]
   MetaNetX MNXR99501

187. iron (Fe+2) transport out via proton antiport (periplasm)
   H+ [extracellular space] + Fe2+ [cytosol] -> H+ [cytosol] + Fe2+ [extracellular space]
   MetaNetX MNXR99506

188. iron (II) transport via ABC system
   H2O [cytosol] + ATP [cytosol] + Fe2+ [extracellular space] -> Phosphate [cytosol] + H+ [cytosol] + ADP [cytosol] + Fe2+ [cytosol]
   Genes: CP102277_1_1291 or CP102277_1_1682 or CP102277_1_1881 or CP102277_1_2006 or CP102277_1_2355 or CP102277_1_2808 or CP102277_1_922

189. Itaconate transport via proton symport
   2 H+ [extracellular space] + Itaconate [extracellular space] <-> 2 H+ [cytosol] + Itaconate [cytosol]
   Genes: CP102277_1_1903

190. Cellobiose transport via proton symport
   H+ [extracellular space] + CELB [extracellular space] <-> H+ [cytosol] + CELB [cytosol]
   Genes: CP102277_1_1136 or CP102277_1_3009 or CP102277_1_561

191. NADH-Ubiquinone Oxidoreductase (Na+ translocating)
   H+ [cytosol] + NADH [cytosol] + 2 Na+ [cytosol] + Ubiquinone-8 [cytosol] -> NAD [cytosol] + 2 Na+ [extracellular space] + Ubiquinol-8 [cytosol]
   Genes: CP102277_1_1554 or CP102277_1_1793 or CP102277_1_1903 or CP102277_1_2259 or CP102277_1_2273 or CP102277_1_2393 or CP102277_1_2765 or CP102277_1_3125 or CP102277_1_796 or CP102277_1_957

192. 4-Aminobutyrate transport via ABC system
   H2O [cytosol] + ATP [cytosol] + GABA [extracellular space] -> Phosphate [cytosol] + H+ [cytosol] + ADP [cytosol] + GABA [cytosol]
   Genes: CP102277_1_1980 or CP102277_1_89

193. Proline-specific permease
   H+ [extracellular space] + GABA [extracellular space] <-> H+ [cytosol] + GABA [cytosol]
   MetaNetX MNXR94994

194. D-mannose transport via ABC system
   H2O [cytosol] + ATP [cytosol] + D-Mannose [extracellular space] -> Phosphate [cytosol] + H+ [cytosol] + ADP [cytosol] + D-Mannose [cytosol]
   Genes: CP102277_1_1153 or CP102277_1_2179 or CP102277_1_2707 or CP102277_1_2789 or CP102277_1_2790 or CP102277_1_89

195. D-mannitol transport via ABC system
   H2O [cytosol] + ATP [cytosol] + D-Mannitol [extracellular space] -> Phosphate [cytosol] + H+ [cytosol] + ADP [cytosol] + D-Mannitol [cytosol]
   Genes: CP102277_1_1980 or CP102277_1_2808 or CP102277_1_89

196. folate ABC transporter
   H2O [cytosol] + ATP [cytosol] + Folate [extracellular space] -> Phosphate [cytosol] + H+ [cytosol] + ADP [cytosol] + Folate [cytosol]
   Genes: CP102277_1_2412 or CP102277_1_2413 or CP102277_1_2414

197. H2Ot5
   H2O [extracellular space] <-> H2O [cytosol]
   MetaNetX MNXR98641

198. CO2 transporter via diffusion
   CO2 [extracellular space] <-> CO2 [cytosol]
   MetaNetX MNXR96810

199. O2 transport via diffusion
   O2 [extracellular space] <-> O2 [cytosol]
   MetaNetX MNXR102090

200. 5-Methylthio-D-ribose transport in/out via proton symport
   H+ [extracellular space] + 5-Methylthio-D-ribose [extracellular space] <-> H+ [cytosol] + 5-Methylthio-D-ribose [cytosol]

201. acetate reversible transport via proton symport, EC 2.A.1.13.-
   H+ [extracellular space] + Acetate [extracellular space] <-> H+ [cytosol] + Acetate [cytosol]
   MetaNetX MNXR95429

202. propionate transp or t in via proton symp or t, EC 2.A.20.-.-
   H+ [extracellular space] + Propionate [extracellular space] <-> H+ [cytosol] + Propionate [cytosol]

203. Urea transport via facilitate diffusion
   Urea [extracellular space] <-> Urea [cytosol]
   MetaNetX MNXR105156

204. (R)-Propane-1,2-diol transport via diffusion (extracellular to periplasm)
   (R)-1,2-Propanediol [cytosol] <-> (R)-1,2-Propanediol [extracellular space]
   MetaNetX MNXR94683

205. (S)-Propane-1,2-diol transport via diffusion (extracellular to periplasm)
   1,2-Propanediol [cytosol] <-> 1,2-Propanediol [extracellular space]

206. Cyanide transport via diffusion (extracellular to periplasm)
   HCN [cytosol] <-> HCN [extracellular space]

207. Dimethyl sulfoxide transport via diffusion (extracellular to periplasm)
   DMSO [cytosol] <-> DMSO [extracellular space]
   MetaNetX MNXR97533

208. Dimethyl sulfide transport via diffusion (extracellular to periplasm)
   Methyl sulfide [cytosol] <-> Methyl sulfide [extracellular space]

209. ethanol transport via diffusion (extracellular to periplasm)
   Ethanol [cytosol] <-> Ethanol [extracellular space]
   MetaNetX MNXR97980

210. Glyceraldehyde transport via diffusion (extracellular to periplasm)
   D-Glyceraldehyde [cytosol] <-> D-Glyceraldehyde [extracellular space]

211. hydrogen peroxide transport via diffusion (external)
   H2O2 [cytosol] <-> H2O2 [extracellular space]
   MetaNetX MNXR98640

212. h2s transport (periplasm)
   H+ [cytosol] + H2S [cytosol] <-> H+ [extracellular space] + H2S [extracellular space]
   MetaNetX MNXR100494

213. hydrogen transport via diffusion (extracellular to periplasm)
   H2 [cytosol] <-> H2 [extracellular space]

214. Indole transport via diffusion (extracellular to periplasm)
   indol [cytosol] <-> indol [extracellular space]
   MetaNetX MNXR100836

215. molybdate transport via diffusion (extracellular to periplasm)
   Molybdate [cytosol] <-> Molybdate [extracellular space]

216. nitrious oxide transport via diffusion (extracellular to periplasm)
   Nitrous oxide [cytosol] <-> Nitrous oxide [extracellular space]

217. nitric oxide transport via diffusion (extracellular to periplasm)
   NO [cytosol] <-> NO [extracellular space]

218. propanal transport via diffusion (extracellular to periplasm)
   Propanal [cytosol] <-> Propanal [extracellular space]

219. Trimethylamine N-oxide transport via diffusion (extracellular to periplasm)
   (CH3)3NO [cytosol] <-> (CH3)3NO [extracellular space]

220. Methanethiol Transport
   MTTL [extracellular space] <-> MTTL [cytosol]

221. Methane Transport
   Methane [extracellular space] <-> Methane [cytosol]
   MetaNetX MNXR96664

222. CO transporter via diffusion
   H+ [extracellular space] + CO [cytosol] <-> H+ [cytosol] + CO [extracellular space]
   MetaNetX MNXR96863

223. Methanol diffusion
   Methanol [extracellular space] <-> Methanol [cytosol]
   MetaNetX MNXR101464

224. methanol:NAD+ oxidoreductase, EC 1.1.1.244
   NAD + Methanol <-> H+ + NADH + Formaldehyde  (cytosol)
   KEGG R00605; MetaNetX MNXR95708

225. formaldehyde transport via diffusion (extracellular to periplasm)
   Formaldehyde [cytosol] <-> Formaldehyde [extracellular space]

226. Formaldehyde:NAD+ oxidoreductase, EC 1.2.1.46
   H2O + NAD + Formaldehyde -> 2 H+ + NADH + Formate  (cytosol)
   KEGG R00604; MetaNetX MNXR95732

227. 5-formaminoimidazole-4-carboxamide-1-beta-D-ribofuranosyl 5'-monophosphate synthetase, EC 6.3.4.-, 6.3.4.23
   ATP + Formate + AICAR -> Phosphate + ADP + FAICAR  (cytosol)
   KEGG R06975; MetaNetX MNXR95640

228. IMP 1,2-hydrolase (decyclizing), EC 2.1.2.3, 3.5.4.10
   H2O + IMP <-> FAICAR  (cytosol)
   KEGG R01127; MetaNetX MNXR100783

229. oxalate formate antiporter
   Formate [cytosol] + H+ [extracellular space] + Oxalate [extracellular space] <-> H+ [cytosol] + Oxalate [cytosol] + Formate [extracellular space]

230. Oxalate transport via proton symport
   2 H+ [extracellular space] + Oxalate [extracellular space] <-> 2 H+ [cytosol] + Oxalate [cytosol]

231. Nitrogen exchange, diffusion
   N2 [extracellular space] <-> N2 [cytosol]

232. Ex16
   hn [extracellular space] <-> hn [cytosol]

233. TrnRxn_cpd03662
   n-Butanol [cytosol] <-> n-Butanol [extracellular space]

234. Acetone diffusion
   Acetone [cytosol] <-> Acetone [extracellular space]

235. rxn90023_c0
   1,3-Propanediol [cytosol] <-> 1,3-Propanediol [extracellular space]

236. skatole diffusion
   Skatole [extracellular space] <-> Skatole [cytosol]

237. Butyrate transport via proton symport, reversible
   H+ [extracellular space] + Butyrate [extracellular space] <-> H+ [cytosol] + Butyrate [cytosol]

238. ATP:dephospho-CoA 3'-phosphotransferase, EC 2.7.1.24
   ATP + Dephospho-CoA -> H+ + ADP + CoA  (cytosol)
   KEGG R00130; MetaNetX MNXR97762

239. UTP:alpha-D-glucose-1-phosphate uridylyltransferase, EC 2.7.7.64, 2.7.7.9
   UTP + Glucose-1-phosphate <-> PPi + UDP-glucose  (cytosol)
   MetaNetX MNXR100022

240. TECA4S
   H2O + 30 UDP-glucose + 30 UDP-N-acetyl-D-galactosamine <-> 30 H+ + 30 UDP + 30 UMP + tcam  (cytosol)

241. UDP-N-acetyl-D-glucosamine:undecaprenyl-phosphate N-acetyl-D-glucosamine phosphotransferase, EC 2.7.8.33
   UDP-N-acetylglucosamine + Undecaprenylphosphate <-> UMP + Undecaprenyl diphospho N-acetyl-glucosamine  (cytosol)

242. Uridine 5'-monophosphate phosphohydrolase, EC 3.1.3.5
   H2O + UMP -> Phosphate + Uridine  (cytosol)
   KEGG R00963; MetaNetX MNXR102032

243. UDP-N-acetyl-D-mannosamine:N-acetyl-beta-D-glucosaminyldiphosphoundecaprenol beta-1,4-N-acetylmannosaminyltransferase, EC 2.4.1.187
   UDP-N-acetyl-D-mannosamine + Undecaprenyl diphospho N-acetyl-glucosamine <-> UDP + N-Acetyl-beta-D-mannosaminyl-1,4-N-acetyl-D- glucosaminyldiphosphoundecaprenol  (cytosol)
   MetaNetX MNXR109685

244. UDP-N-acetyl-D-glucosamine 2-epimerase, EC 5.1.3.14
   UDP-N-acetylglucosamine <-> UDP-N-acetyl-D-mannosamine  (cytosol)
   MetaNetX MNXR105024

245. ATP:thiamin-phosphate phosphotransferase, EC 2.7.4.16
   H+ + ATP + Thiamine phosphate -> TPP + ADP  (cytosol)
   KEGG R00617; MetaNetX MNXR104907

246. prephenate hydro-lyase (decarboxylating; phenylpyruvate-forming), EC 4.2.1.51
   H+ + Prephenate -> H2O + CO2 + Phenylpyruvate  (cytosol)
   MetaNetX MNXR103123

247. Sedoheptulose-7-phosphate:D-glyceraldehyde-3-phosphate glycolaldehyde transferase, EC 2.2.1.1
   Glyceraldehyde3-phosphate + Sedoheptulose7-phosphate <-> ribose-5-phosphate + D-Xylulose5-phosphate  (cytosol)
   MetaNetX MNXR107105

248. ATP:D-ribose-5-phosphate diphosphotransferase, EC 2.7.6.1
   ATP + ribose-5-phosphate -> H+ + AMP + PRPP  (cytosol)
   MetaNetX MNXR106802

249. D-ribose-5-phosphate aldose-ketose-isomerase, EC 5.3.1.6
   ribose-5-phosphate <-> D-Ribulose5-phosphate  (cytosol)
   MetaNetX MNXR106809

250. Pyridoxal 5-phosphate synthase, EC 4.3.3.6
   L-Glutamine + Glyceraldehyde3-phosphate + D-Ribulose5-phosphate -> 3 H2O + Phosphate + H+ + L-Glutamate + Pyridoxal phosphate  (cytosol)
   KEGG R07456; MetaNetX MNXR103369

251. Chorismate hydroxymutase, EC 5.4.4.2, 5.4.99.6
   Chorismate <-> Isochorismate  (cytosol)
   KEGG R01717; MetaNetX MNXR100784

252. menaquinone biosynthesis protein-related, EC 2.2.1.9
   H+ + 2-Oxoglutarate + Isochorismate -> CO2 + Pyruvate + SHCHC  (cytosol)

253. (1R,6R)-6-hydroxy-2-succinylcyclohexa-2,4-diene-1-carboxylate hydrolyase (2-succinylbenzoate-forming), EC 4.2.1.113
   SHCHC -> H2O + Succinylbenzoate  (cytosol)
   KEGG R04031; MetaNetX MNXR108605

254. O-Succinylbenzoate:CoA ligase (AMP-forming), EC 6.2.1.26
   ATP + CoA + Succinylbenzoate -> PPi + H+ + AMP + Succinylbenzoyl-CoA  (cytosol)
   KEGG R04030; MetaNetX MNXR104612

255. O-Succinylbenzoyl-CoA 1,4-dihydroxy-2-naphthoate-lyase, EC 4.1.3.36
   Succinylbenzoyl-CoA -> CoA + 1-4-Dihydroxy-2-naphthoate  (cytosol)
   KEGG R04150; MetaNetX MNXR102012

256. 1,4-dihydroxy-2-naphthoate octaprenyltransferase, EC 2.5.1.74
   1-4-Dihydroxy-2-naphthoate + Farnesylfarnesylgeraniol -> PPi + CO2 + 2-Demethylmenaquinol 8  (cytosol)

257. S-adenosylmethione:2-demthylmenaquinole methyltransferase (menaquinone 8), EC 2.1.1.163
   S-Adenosyl-L-methionine + 2-Demethylmenaquinol 8 -> H+ + S-Adenosyl-homocysteine + Menaquinol 8  (cytosol)

258. ATP:dTMP phosphotransferase, EC 2.7.4.13, 2.7.4.12
   H+ + ATP + dTMP <-> ADP + dTDP  (cytosol)
   KEGG R02094; MetaNetX MNXR97804

259. (R)-Pantoate:NADP+ 2-oxidoreductase, EC 1.1.1.169
   NADP + Pantoate <-> H+ + NADPH + 2-Dehydropantoate  (cytosol)
   KEGG R02472; MetaNetX MNXR97779

260. 5,10-Methylenetetrahydrofolate:3-methyl-2-oxobutanoate hydroxymethyltransferase, EC 2.1.2.11
   H2O + 5-10-Methylenetetrahydrofolate + 3-Methyl-2-oxobutanoate <-> Tetrahydrofolate + 2-Dehydropantoate  (cytosol)
   KEGG R01226; MetaNetX MNXR101702

261. 5-Methyltetrahydrofolate:Corrinoid Co-methyltransferase, EC 2.1.1.258
   H+ + 5-Methyltetrahydrofolate + Corrinoid <-> Tetrahydrofolate + Methylcorrinoid  (cytosol)
   MetaNetX MNXR107429

262. Acetyl-CoA:D-glucosamine-1-phosphate N-acetyltransferase, EC 2.3.1.157
   Acetyl-CoA + D-Glucosamine1-phosphate -> H+ + CoA + N-Acetyl-D-glucosamine1-phosphate  (cytosol)

263. UDP-N-acetylglucosamine pyrophosphorylase
   UTP + N-Acetyl-D-glucosamine1-phosphate -> PPi + UDP-N-acetyl-D-galactosamine  (cytosol)

264. NCAIR synthetase and NCAIR mutase
   ATP + H2CO3 + AIR -> Phosphate + H+ + ADP + 5'-Phosphoribosyl-4-carboxy-5-aminoimidazole  (cytosol)

265. b-ketoacyl synthetase (Iso-C17:0)
   17 H+ + 12 NADPH + 6 Malonyl-CoA + Isovaleryl-CoA -> 5 H2O + 6 CO2 + 12 NADP + 7 CoA + fa11  (cytosol)

266. FACOAL170(ISO), EC 6.2.1.3
   ATP + CoA + fa11 -> PPi + AMP + fa11coa  (cytosol)

267. b-ketoacyl synthetase (Anteiso-C17:0)
   17 H+ + 12 NADPH + 6 Malonyl-CoA + 2-Methylbutyryl-CoA -> 5 H2O + 6 CO2 + 12 NADP + 7 CoA + fa12  (cytosol)

268. FACOAL170(anteiso), EC 6.2.1.3
   ATP + CoA + fa12 -> PPi + AMP + fa12coa  (cytosol)

269. L-tryptophan transport in via proton symport, EC 2.A.3.1.-
   H+ [extracellular space] + L-Tryptophan [extracellular space] <-> H+ [cytosol] + L-Tryptophan [cytosol]
   MetaNetX MNXR104950

270. (2E,6E)-farnesyl-diphosphate:isopentenyl-diphosphate farnesyltranstransferase (adding 5 isopentenyl units), EC 2.5.1.90
   5 Isopentenyldiphosphate + Farnesyldiphosphate -> 5 PPi + 5 H+ + Farnesylfarnesylgeraniol  (cytosol)
   KEGG R09248; MetaNetX MNXR102153

271. Fatty acid biosynthesis (n-C18:0)
   23 H+ + 16 NADPH + Acetoacetyl-ACP + 7 Malonyl-acyl-carrierprotein- -> 8 H2O + 7 CO2 + 16 NADP + 7 ACP + Octadecanoyl-ACP  (cytosol)

272. methylene tetrahydrofolate reductase (bifurcating)
   2 NAD + 5-Methyltetrahydrofolate + 2 Reducedferredoxin <-> 2 NADH + 5-10-Methylenetetrahydrofolate + 2 Oxidizedferredoxin  (cytosol)

273. NADP+ 2'-phosphohydrolase, EC 3.1.3.2, 3.1.3.1
   H2O + NADP -> Phosphate + NAD  (cytosol)
   KEGG R00118; MetaNetX MNXR101798

274. 3-Hydroxy-2-methylpropanoate:NAD+ oxidoreductase, EC 1.1.1.31
   NAD + 3-Hydroxyisobutyrate <-> H+ + NADH + 3-Oxo-2-methylpropanoate  (cytosol)
   KEGG R02047; MetaNetX MNXR100634

275. Nicotinamide ribonucleotide phosphohydrolase, EC 3.1.3.5
   H2O + Nicotinamide ribonucleotide -> Phosphate + N-Ribosylnicotinamide  (cytosol)
   KEGG R02323; MetaNetX MNXR101970

276. 5'-nucleotidase (dIMP), EC 3.1.3.5
   H2O + dIMP -> Phosphate + Deoxyinosine  (cytosol)

277. 3-Hydroxy-2-methylpropanoyl-CoA hydrolase, EC 3.1.2.4
   H2O + 3-Hydroxyisobutyryl-CoA -> 2 H+ + CoA + (2R)-3-hydroxy-2-methylpropanoate  (cytosol)

278. Guanosine 5'-monophosphate phosphohydrolase, EC 3.1.3.5
   H2O + GMP -> Phosphate + Guanosine  (cytosol)
   KEGG R01227; MetaNetX MNXR100381

279. rxn02261, EC 3.1.2.4
   H2O + 3-Hydroxypropanoyl-CoA -> 2 H+ + CoA + Hydracrylic acid  (cytosol)
   KEGG R03158; MetaNetX MNXR94900

280. rxn04448, EC 4.2.1.144
   AminoDHS -> H2O + H+ + AHBA  (cytosol)
   MetaNetX MNXR110381

281. (3R)-3-Hydroxyacyl-CoA:NADP+ oxidoreductase, EC 1.1.1.36
   NADP + (R)-3-Hydroxyacyl-CoA <-> H+ + NADPH + 3-Oxoacyl-CoA  (cytosol)
   KEGG R01779; MetaNetX MNXR107165

282. Xylitol:NAD+ 2-oxidoreductase (D-xylulose-forming), EC 1.1.1.9
   NAD + Xylitol <-> H+ + NADH + D-Lyxulose  (cytosol)
   KEGG R01896; MetaNetX MNXR105262

283. nonpolar-amino-acid-transporting ATPase, EC 3.6.3.22
   H2O [cytosol] + ATP [cytosol] + L-Isoleucine [extracellular space] -> Phosphate [cytosol] + H+ [cytosol] + ADP [cytosol] + L-Isoleucine [cytosol]
   MetaNetX MNXR100821

284. Uracil permease, EC 2.A.40.-.-
   H+ [extracellular space] + Uracil [extracellular space] <-> H+ [cytosol] + Uracil [cytosol]
   MetaNetX MNXR105148

285. Adenosine 5'-monophosphate phosphohydrolase, EC 3.1.3.5
   H2O + AMP -> Phosphate + Adenosine  (cytosol)
   KEGG R00183; MetaNetX MNXR102037

286. Nicotinamide-D-ribonucleotide amidohydrolase, EC 3.5.1.42
   H2O + Nicotinamide ribonucleotide -> NH3 + Nicotinate ribonucleotide  (cytosol)
   KEGG R02322; MetaNetX MNXR101969

287. Nicotinate D-ribonucleotide phosphohydrolase, EC 3.1.3.5
   H2O + Nicotinate ribonucleotide -> Phosphate + Nicotinate D-ribonucleoside  (cytosol)
   KEGG R03346; MetaNetX MNXR102027

288. Xanthosine 5'-phosphate phosphohydrolase, EC 3.1.3.5
   H2O + XMP -> Phosphate + Xanthosine  (cytosol)
   KEGG R02719; MetaNetX MNXR102029

289. 2'-Deoxyuridine 5'-monophosphate phosphohydrolase, EC 3.1.3.5
   H2O + dUMP -> Phosphate + Deoxyuridine  (cytosol)
   KEGG R02102; MetaNetX MNXR102028

290. 2'-Deoxyguanosine 5'-monophosphate phosphohydrolase, EC 3.1.3.5
   H2O + dGMP -> Phosphate + Deoxyguanosine  (cytosol)
   KEGG R01968; MetaNetX MNXR102038

291. Cytidine-5'-monophosphate phosphohydrolase, EC 3.1.3.5
   H2O + CMP -> Phosphate + Cytidine  (cytosol)
   KEGG R00511; MetaNetX MNXR102034

292. 3-(indol-3-yl)pyruvate carboxy-lyase [(2-indol-3-yl)acetaldehyde-forming], EC 4.1.1.43
   H+ + Indolepyruvate -> CO2 + Indoleacetaldehyde  (cytosol)
   KEGG R01974; MetaNetX MNXR100837

293. (2S,3S)-3-hydroxy-2-methylbutanoyl-CoA:NAD+ oxidoreductase, EC 1.1.1.178
   NAD + 2-methyl-3-hydroxy-butyryl-CoA <-> H+ + NADH + 2-Methylacetoacetyl-CoA  (cytosol)
   KEGG R04203; MetaNetX MNXR100550

294. hydrogen-peroxide:hydrogen-peroxide oxidoreductase, EC 1.11.1.6, 1.11.1.21
   2 H2O2 -> 2 H2O + O2  (cytosol)
   KEGG R00009; MetaNetX MNXR96455

295. rxn02989
   2-Amino-3-carboxymuconate semialdehyde -> H2O + Quinolinate  (cytosol)
   KEGG R04293; MetaNetX MNXR103396

296. L-lactate reversible transport via proton symport
   H+ [extracellular space] + L-Lactate [extracellular space] <-> H+ [cytosol] + L-Lactate [cytosol]
   MetaNetX MNXR101277

297. L-proline transport in via proton symport
   H+ [extracellular space] + L-Proline [extracellular space] <-> H+ [cytosol] + L-Proline [cytosol]
   MetaNetX MNXR103211

298. Inosine 5'-monophosphate phosphohydrolase, EC 3.1.3.5
   H2O + IMP -> Phosphate + Inosine  (cytosol)
   KEGG R01126; MetaNetX MNXR102030

299. D-lactate transport via proton symport (periplasm)
   H+ [extracellular space] + D-Lactate [extracellular space] <-> H+ [cytosol] + D-Lactate [cytosol]
   MetaNetX MNXR97838

300. rxn06700, EC 2.4.1.241
   UDP-galactose + MGDG <-> UDP + DGDG  (cytosol)
   KEGG R04469; MetaNetX MNXR108907

301. Riboflavin-5-phosphate phosphohydrolase (acid optimum), EC 3.1.3.2, 3.1.3.1
   H2O + FMN -> Phosphate + Riboflavin  (cytosol)
   KEGG R00548; MetaNetX MNXR95393

302. Riboflavin permease
   Riboflavin [extracellular space] <-> Riboflavin [cytosol]

303. (R)-Glycerate:NAD+ oxidoreductase, EC 1.1.1.60
   H+ + Tartronate semialdehyde + NADH -> NAD + Glycerate  (cytosol)
   KEGG R01745; MetaNetX MNXR100682

304. 2-Hydroxybutane-1,2,4-tricarboxylate hydro-lyase, EC 4.2.1.114
   Homocitrate <-> H2O + cis-Homoaconitate  (cytosol)
   MetaNetX MNXR108174

305. Homoisocitrate hydro-lyase, EC 4.2.1.114
   Homoisocitrate <-> H2O + cis-Homoaconitate  (cytosol)
   KEGG R04371; MetaNetX MNXR100552

306. TRANS-RXNAVI-26716.ce
   GTP [cytosol] + H+ [extracellular space] -> H+ [cytosol] + GTP [extracellular space]

307. zinc transport via ABC system, EC 3.A.1.15.-, 7.2.2.s
   H2O [cytosol] + ATP [cytosol] + Zn2+ [extracellular space] -> Phosphate [cytosol] + H+ [cytosol] + ADP [cytosol] + Zn2+ [cytosol]
   Genes: CP102277_1_1652 or CP102277_1_1682 or CP102277_1_1992 or CP102277_1_2006 or CP102277_1_2185 or CP102277_1_2355 or CP102277_1_2460 or CP102277_1_356
   MetaNetX MNXR105281

308. Zn2+-exporting ATPase, EC 3.6.3.5, 7.2.2.j
   H2O [cytosol] + ATP [cytosol] + Zn2+ [cytosol] -> Phosphate [cytosol] + H+ [cytosol] + ADP [cytosol] + Zn2+ [extracellular space]
   Genes: CP102277_1_1652 or CP102277_1_1682 or CP102277_1_1992 or CP102277_1_2006 or CP102277_1_2185 or CP102277_1_2355 or CP102277_1_2460 or CP102277_1_356
   MetaNetX MNXR105277

309. zinc (Zn+2) transport out via proton antiport (periplasm)
   Zn2+ [cytosol] + 2 H+ [extracellular space] <-> 2 H+ [cytosol] + Zn2+ [extracellular space]
   Genes: CP102277_1_841
   MetaNetX MNXR105278

310. ATP phosphohydrolase (polar-amino-acid-importing), EC 3.6.3.21
   H2O [cytosol] + ATP [cytosol] + L-Lysine [extracellular space] -> Phosphate [cytosol] + H+ [cytosol] + ADP [cytosol] + L-Lysine [cytosol]
   Genes: CP102277_1_2311 or CP102277_1_318 or CP102277_1_547 or CP102277_1_905
   MetaNetX MNXR101265

311. L-lysine transport out via proton antiport reversible
   L-Lysine [cytosol] + H+ [extracellular space] -> H+ [cytosol] + L-Lysine [extracellular space]
   Genes: CP102277_1_796

312. Lysine transporter
   L-Lysine [extracellular space] + H+ [extracellular space] <-> H+ [cytosol] + L-Lysine [cytosol]
   Genes: CP102277_1_796
   MetaNetX MNXR101266

313. ATP phosphohydrolase (polar-amino-acid-importing), EC 3.6.3.21, 3.A.1.3.-
   H2O [cytosol] + ATP [cytosol] + L-Arginine [extracellular space] -> Phosphate [cytosol] + H+ [cytosol] + ADP [cytosol] + L-Arginine [cytosol]
   Genes: CP102277_1_2311 or CP102277_1_318 or CP102277_1_547 or CP102277_1_905
   MetaNetX MNXR95952

314. Arginine symporter
   L-Arginine [extracellular space] + H+ [extracellular space] <-> H+ [cytosol] + L-Arginine [cytosol]
   Genes: CP102277_1_329

315. L-arginine transport out via proton antiport (cytoplasm to periplasm)
   L-Arginine [cytosol] + H+ [extracellular space] -> H+ [cytosol] + L-Arginine [extracellular space]
   Genes: CP102277_1_329

316. ATP phosphohydrolase (polar-amino-acid-importing), EC 3.6.3.21, 7.4.2.1
   H2O [cytosol] + ATP [cytosol] + L-Glutamine [extracellular space] -> Phosphate [cytosol] + H+ [cytosol] + ADP [cytosol] + L-Glutamine [cytosol]
   Genes: CP102277_1_2311 or CP102277_1_318 or CP102277_1_547 or CP102277_1_905
   MetaNetX MNXR100258

317. Na+ Glutamine symporter
   L-Glutamine [extracellular space] + Na+ [extracellular space] <-> L-Glutamine [cytosol] + Na+ [cytosol]
   Genes: CP102277_1_1793 or CP102277_1_2393 or CP102277_1_2752 or CP102277_1_2931

318. L-glutamine reversible transport via proton symport
   L-Glutamine [extracellular space] + H+ [extracellular space] <-> H+ [cytosol] + L-Glutamine [cytosol]
   Genes: CP102277_1_1793 or CP102277_1_2393 or CP102277_1_2752 or CP102277_1_2931

319. L-glutamine transport in via proton antiport (vacuolar)
   L-Glutamine [cytosol] + H+ [extracellular space] -> H+ [cytosol] + L-Glutamine [extracellular space]
   Genes: CP102277_1_1793 or CP102277_1_2393 or CP102277_1_2752 or CP102277_1_2931

320. para-aminobenzoate synthetase component II
   L-Glutamine + Chorismate -> H+ + Pyruvate + L-Glutamate + ABEE  (cytosol)

321. ornithine transport via ABC system, EC 3.6.3.21
   H2O [cytosol] + ATP [cytosol] + Ornithine [extracellular space] -> Phosphate [cytosol] + H+ [cytosol] + ADP [cytosol] + Ornithine [cytosol]
   Genes: CP102277_1_2311 or CP102277_1_318 or CP102277_1_547 or CP102277_1_905
   MetaNetX MNXR102222

322. Arginine permease
   Ornithine [extracellular space] + H+ [extracellular space] <-> H+ [cytosol] + Ornithine [cytosol]

323. ornithine mitochondrial transport via proton antiport
   Ornithine [cytosol] + H+ [extracellular space] -> H+ [cytosol] + Ornithine [extracellular space]

324. L-ornithine carboxy-lyase (putrescine-forming), EC 4.1.1.17
   H+ + Ornithine -> CO2 + Putrescine  (cytosol)
   KEGG R00670; MetaNetX MNXR102209

325. monosaccharide-transporting ATPase, EC 3.6.3.17
   H2O [cytosol] + ATP [cytosol] + D-Ribose [extracellular space] -> Phosphate [cytosol] + H+ [cytosol] + ADP [cytosol] + D-Ribose [cytosol]
   Genes: CP102277_1_2743 or CP102277_1_2761 or CP102277_1_2817 or CP102277_1_2818 or CP102277_1_3022 or CP102277_1_524
   MetaNetX MNXR104034

326. D-ribose transport out via ABC system, EC 3.A.1.2.-
   H2O [cytosol] + ATP [cytosol] + D-Ribose [cytosol] -> Phosphate [cytosol] + H+ [cytosol] + ADP [cytosol] + D-Ribose [extracellular space]
   Genes: CP102277_1_2743 or CP102277_1_2761 or CP102277_1_2817 or CP102277_1_2818 or CP102277_1_3022 or CP102277_1_524

327. Cobalt-ABC transport
   H2O [cytosol] + ATP [cytosol] + Co2+ [extracellular space] -> Phosphate [cytosol] + H+ [cytosol] + ADP [cytosol] + Co2+ [cytosol]
   Genes: CP102277_1_1682 or CP102277_1_1992 or CP102277_1_2006 or CP102277_1_2133 or CP102277_1_2134 or CP102277_1_2199 or CP102277_1_2200 or CP102277_1_2231 or CP102277_1_2355 or CP102277_1_3113 or CP102277_1_97 or CP102277_1_98

328. Cobalt (Co+2) ABC transporter (periplasm)
   H2O [cytosol] + ATP [cytosol] + Co2+ [cytosol] -> Phosphate [cytosol] + H+ [cytosol] + ADP [cytosol] + Co2+ [extracellular space]
   Genes: CP102277_1_1682 or CP102277_1_1992 or CP102277_1_2006 or CP102277_1_2133 or CP102277_1_2134 or CP102277_1_2199 or CP102277_1_2200 or CP102277_1_2231 or CP102277_1_2355 or CP102277_1_3113 or CP102277_1_97 or CP102277_1_98

329. cobalt (Co+2) transport out via proton antiport (periplasm)
   Co2+ [cytosol] + 2 H+ [extracellular space] <-> 2 H+ [cytosol] + Co2+ [extracellular space]
   Genes: CP102277_1_841

330. nickel transport via ABC system, EC 3.6.3.24, 7.2.2.i
   H2O [cytosol] + ATP [cytosol] + Ni2+ [extracellular space] -> Phosphate [cytosol] + H+ [cytosol] + ADP [cytosol] + Ni2+ [cytosol]
   Genes: CP102277_1_1682 or CP102277_1_2006 or CP102277_1_2133 or CP102277_1_2134 or CP102277_1_2199 or CP102277_1_2200 or CP102277_1_2231 or CP102277_1_2355 or CP102277_1_2469 or CP102277_1_3113 or CP102277_1_90 or CP102277_1_97 or CP102277_1_98

331. Nickle (Ni+2) ABC transporter (periplasm)
   H2O [cytosol] + ATP [cytosol] + Ni2+ [cytosol] -> Phosphate [cytosol] + H+ [cytosol] + ADP [cytosol] + Ni2+ [extracellular space]
   Genes: CP102277_1_1682 or CP102277_1_2006 or CP102277_1_2133 or CP102277_1_2134 or CP102277_1_2199 or CP102277_1_2200 or CP102277_1_2231 or CP102277_1_2355 or CP102277_1_2469 or CP102277_1_3113 or CP102277_1_90 or CP102277_1_97 or CP102277_1_98

332. nickle (Ni+2) transport out via proton antiport (periplasm)
   Ni2+ [cytosol] + 2 H+ [extracellular space] <-> 2 H+ [cytosol] + Ni2+ [extracellular space]
   Genes: CP102277_1_841

333. ATP phosphohydrolase (polar-amino-acid-importing), EC 3.6.3.21
   H2O [cytosol] + ATP [cytosol] + L-Cysteine [extracellular space] -> Phosphate [cytosol] + H+ [cytosol] + ADP [cytosol] + L-Cysteine [cytosol]
   Genes: CP102277_1_2311 or CP102277_1_318 or CP102277_1_547 or CP102277_1_905
   MetaNetX MNXR97025

334. L-cysteine export via ABC system (cytoplasm to periplasm)
   H2O [cytosol] + ATP [cytosol] + L-Cysteine [cytosol] -> Phosphate [cytosol] + H+ [cytosol] + ADP [cytosol] + L-Cysteine [extracellular space]
   Genes: CP102277_1_2311 or CP102277_1_318 or CP102277_1_547 or CP102277_1_905
   MetaNetX MNXR97026

335. L-asparagine transport in via proton symport
   H+ [extracellular space] + L-Asparagine [extracellular space] <-> H+ [cytosol] + L-Asparagine [cytosol]
   Genes: CP102277_1_1793 or CP102277_1_2393 or CP102277_1_2752 or CP102277_1_2931
   MetaNetX MNXR96066

336. L-asparagine transport in via proton antiport (vacuolar)
   L-Asparagine [cytosol] + H+ [extracellular space] -> H+ [cytosol] + L-Asparagine [extracellular space]
   Genes: CP102277_1_1793 or CP102277_1_2393 or CP102277_1_2752 or CP102277_1_2931

337. L-asparagine transport via ABC system (periplasm), EC 3.6.3.21
   H2O [cytosol] + ATP [cytosol] + L-Asparagine [extracellular space] -> Phosphate [cytosol] + H+ [cytosol] + ADP [cytosol] + L-Asparagine [cytosol]
   Genes: CP102277_1_2311 or CP102277_1_318 or CP102277_1_547

338. calcium efflux  via ABC system, EC 3.6.3.-, 3.6.3.8, 7.2.2.h
   H2O [cytosol] + ATP [cytosol] + Ca2+ [cytosol] -> Phosphate [cytosol] + H+ [cytosol] + ADP [cytosol] + Ca2+ [extracellular space]
   Genes: CP102277_1_1682 or CP102277_1_2469 or CP102277_1_90
   MetaNetX MNXR96435

339. calcium transport in/out via proton antiporter, EC 2.A.19.-.-
   2 H+ [extracellular space] + Ca2+ [cytosol] <-> 2 H+ [cytosol] + Ca2+ [extracellular space]
   Genes: CP102277_1_841

340. calcium transport via ABC system, EC 3.6.3.-
   H2O [cytosol] + ATP [cytosol] + Ca2+ [extracellular space] -> Phosphate [cytosol] + H+ [cytosol] + ADP [cytosol] + Ca2+ [cytosol]
   Genes: CP102277_1_1682 or CP102277_1_2469 or CP102277_1_90
   MetaNetX MNXR96434

341. calcium / sodium antiporter (1:1)
   3 Na+ [extracellular space] + Ca2+ [cytosol] -> 3 Na+ [cytosol] + Ca2+ [extracellular space]
   Genes: CP102277_1_841

342. Cadmium-translocating P-type ATPase, EC 3.6.3.3, 3.6.3.46, 3.A.3.-.-
   H2O [cytosol] + ATP [cytosol] + Cd2+ [cytosol] -> Phosphate [cytosol] + H+ [cytosol] + ADP [cytosol] + Cd2+ [extracellular space]
   Genes: CP102277_1_1682 or CP102277_1_1992 or CP102277_1_2006 or CP102277_1_2355 or CP102277_1_2469 or CP102277_1_90

343. cadmium transport in via ABC system
   H2O [cytosol] + ATP [cytosol] + Cd2+ [extracellular space] -> Phosphate [cytosol] + H+ [cytosol] + ADP [cytosol] + Cd2+ [cytosol]
   Genes: CP102277_1_1682 or CP102277_1_1992 or CP102277_1_2006 or CP102277_1_2355 or CP102277_1_2469 or CP102277_1_90

344. Copper-transporting ATPase, EC 3.6.3.-, 3.6.3.4, 3.A.3.-.-
   H2O [cytosol] + ATP [cytosol] + Cu2+ [cytosol] -> Phosphate [cytosol] + H+ [cytosol] + ADP [cytosol] + Cu2+ [extracellular space]
   Genes: CP102277_1_1682 or CP102277_1_1992 or CP102277_1_2006 or CP102277_1_2355
   MetaNetX MNXR96950

345. Copper transport via ABC system
   H2O [cytosol] + ATP [cytosol] + Cu2+ [extracellular space] -> Phosphate [cytosol] + H+ [cytosol] + ADP [cytosol] + Cu2+ [cytosol]
   Genes: CP102277_1_1682 or CP102277_1_1992 or CP102277_1_2006 or CP102277_1_2355

346. melibiose transport in via symport
   H+ [extracellular space] + Melibiose [extracellular space] <-> H+ [cytosol] + Melibiose [cytosol]
   Genes: CP102277_1_1554 or CP102277_1_3125
   MetaNetX MNXR101460

347. melibiose transport in via antiport (periplasm)
   Melibiose [cytosol] + H+ [extracellular space] -> H+ [cytosol] + Melibiose [extracellular space]
   Genes: CP102277_1_1554 or CP102277_1_3125

348. nitrite transport in via proton symport, reversible
   H+ [extracellular space] + Nitrite [extracellular space] <-> H+ [cytosol] + Nitrite [cytosol]
   Genes: CP102277_1_710

349. nitrite transport out via proton antiport
   H+ [extracellular space] + Nitrite [cytosol] -> H+ [cytosol] + Nitrite [extracellular space]
   Genes: CP102277_1_710
   MetaNetX MNXR101985